One subsystem of AGORA2 Acinetobacter baumannii AB 2008 15 45, a genome-scale metabolic model of Acinetobacter baumannii AB 2008 15 45, version 2.01: 36 reactions and 46 genes.

reaction | equation | compartment | EC | gene rule | PMID
3-hydroxyisobutyryl-CoA hydrolase | (S)-3-Hydroxyisobutyryl-CoA + H2O => 3-hydroxy-2-methylpropanoate + CoA + H+ | cytosol | 3.1.2.4 | B752_RS0107445 or B752_RS0111650 | -
3 hydroxyisobutyrate dehydrogenase | 3-hydroxy-2-methylpropanoate + NAD+ => 2-methyl-3-oxopropanoate + H+ + NADH | cytosol | 1.1.1.31 | B752_RS0107465 or (B752_RS0115775 or B752_RS0110470 or B752_RS0109185 or B752_RS0117940 or B752_RS0103195) | -
methylmalonate-semialdehyde dehydrogenase | 2-methyl-3-oxopropanoate + CoA + NAD+ => CO2 + NADH + Propanoyl-CoA | cytosol | 1.2.1.27 | B752_RS0113425 or B752_RS0107470 or B752_RS0106710 | -
acyl-CoA dehydrogenase (Isobutiryl-CoA) | 2 isobutyryl-CoA(4-) + O2 => 2 2-Methylprop-2-enoyl-CoA + 2 H2O | cytosol | 1.3.8.1 | B752_RS0102495 or B752_RS0117985 or B752_RS0107455 or B752_RS0117925 or B752_RS0110475 | -
2-Methylpropanoyl-coa[c]:(acceptor) 2,3-oxidoreductase | FAD + isobutyryl-CoA(4-) <=> 2-Methylprop-2-enoyl-CoA + FADH2 | cytosol | 1.3.8.1, 1.3.8.7, 1.3.99.12 | B752_RS0111125 | -
dihydroxy-acid dehydratase (2,3-dihydroxy-3-methylbutanoate) | (R)-2,3-Dihydroxy-3-methylbutanoate => 3-methyl-2-oxobutanoate + H2O | cytosol | 4.2.1.9 | 1221256.3.721.peg | -
3-methyl-2-oxobutanoate synthase | 3-Carboxy-3-hydroxy-4-methylpentanoate + CoA + H+ <=> 3-methyl-2-oxobutanoate + Acetyl-CoA + H2O | cytosol | 2.3.3.13, 4.1.3.12 | 1221256.3.236.peg | -
Valine Transaminase | 2-Oxoglutarate + L-valine <=> 3-methyl-2-oxobutanoate + L-glutamate | cytosol | 2.6.1.42, 2.6.1.6 | 1221256.3.3103_18.peg | -
Isoleucine Transaminase | 2-Oxoglutarate + L-isoleucine <=> 3-methyl-2-oxopentanoate + L-glutamate | cytosol | 2.6.1.42 | 1221256.3.3103_18.peg | -
2-oxoisovalerate dehydrogenase (acylating; 3-methyl-2-oxopentanoate) | 3-methyl-2-oxopentanoate + CoA + NAD+ => 2-methylbutanoyl-CoA(4-) + CO2 + NADH | cytosol | 1.2.1.25 | - | -
(S)-2-methylbutanoyl-coa[c]:acceptor 2,3-oxidoreductase | 2-methylbutanoyl-CoA(4-) + FAD <=> 2-methylcrotonoyl-CoA(4-) + FADH2 | cytosol | 1.3.8.1, 1.3.8.7, 1.3.99.12 | B752_RS0111125 | -
(S)-2-methylbutanoyl-CoA:oxygen 2,3-oxidoreductase | 2 2-methylbutanoyl-CoA(4-) + O2 => 2 2-methylcrotonoyl-CoA(4-) + 2 H2O | cytosol | 1.3.8.1 | (B752_RS0117745 or B752_RS0113640 or B752_RS0115970 or B752_RS0113925 or B752_RS0104515 or B752_RS0102710) or (B752_RS0117985 or B752_RS0102495 or B752_RS0107455 or B752_RS0117925 or B752_RS0110475) | -
Leucine Transaminase | 2-Oxoglutarate + L-leucine <=> 4-methyl-2-oxopentanoate + L-glutamate | cytosol | 2.6.1.42, 2.6.1.6, 2.6.1.67 | 1221256.3.3103_18.peg | -
2-oxoisovalerate dehydrogenase (acylating; 4-methyl-2-oxopentaoate) | 4-methyl-2-oxopentanoate + CoA + NAD+ <=> CO2 + Isovaleryl-CoA + NADH | cytosol | 1.2.1.25 | - | -
3-Methylbutanoyl-CoA:(acceptor) 2,3-oxidoreductase | FAD + Isovaleryl-CoA <=> 3-methylbut-2-enoyl-CoA(4-) + FADH2 | cytosol | 1.3.8.4 | B752_RS0117850 | -
Methylcrotonyl-CoA carboxylase | 3-methylbut-2-enoyl-CoA(4-) + ATP + Bicarbonate <=> trans-3-methylglutaconyl-CoA(5-) + ADP + H+ + phosphate | cytosol | 6.4.1.4 | B752_RS0117865 or (B752_RS0117855 and unknown gene) | -
(S)-3-Hydroxy-3-methylglutaryl-CoA hydro-lyase | Hydroxymethylglutaryl-CoA <=> trans-3-methylglutaconyl-CoA(5-) + H2O | cytosol | 4.2.1.18 | B752_RS0117860 | -
(2R,3S)-3-methylmalate:NAD+ oxidoreductase | D-erythro-3-Methylmalate + NAD+ => 2-Oxobutanoate + CO2 + NADH | cytosol | - | 1221256.3.181.peg | -
(S)-2-Aceto-2-hydroxybutanoate pyruvate-lyase (carboxylating) | 2-Oxobutanoate + Hydroxy ethyl Thiamin diphosphate <=> (S)-2-Aceto-2-hydroxybutanoate + Thiamine diphosphate | cytosol | 2.2.1.6 | 1221256.3.303_6.peg or 1221256.3.304_7.peg | -
(S)-2-Aceto-2-hydroxybutanoate isomerase | (S)-2-Aceto-2-hydroxybutanoate <=> (R)-3-Hydroxy-3-methyl-2-oxopentanoate | cytosol | 1.1.1.86, 5.4.99.3 | B752_RS0101660 | -
(R)-2,3-Dihydroxy-3-methylpentanoate:NADP+ oxidoreductase | (R)-2,3-Dihydroxy-3-methylpentanoate + NADP+ <=> (R)-3-Hydroxy-3-methyl-2-oxopentanoate + H+ + NADPH | cytosol | 1.1.1.86 | B752_RS0101660 | -
ketol-acid reductoisomerase (2-Acetolactate) | (S)-2-Aceto-2-hydroxybutanoate + H+ + NADPH <=> (R)-2,3-Dihydroxy-3-methylpentanoate + NADP+ | cytosol | 1.1.1.86 | 1221256.3.305.peg | -
Dihydroxy-acid dehydratase (2,3-dihydroxy-3-methylpentanoate) | (R)-2,3-Dihydroxy-3-methylpentanoate => 3-methyl-2-oxopentanoate + H2O | cytosol | 4.2.1.9 | 1221256.3.721.peg | -
pyruvatethiamin diphosphate acetaldehydetransferase | H+ + Pyruvate + Thiamine diphosphate => CO2 + Hydroxy ethyl Thiamin diphosphate | cytosol | 2.2.1.6 | B752_RS0106510 or (B752_RS0101655 and B752_RS0101650) or B752_RS0115140 | -
2-Acetolactate pyruvate-lyase (carboxylating) | (S)-2-Acetolactate + Thiamine diphosphate <=> Hydroxy ethyl Thiamin diphosphate + Pyruvate | cytosol | 2.2.1.6 | 1221256.3.303_6.peg or 1221256.3.304_7.peg | -
Lipoamide synthase | S-Acetyldihydrolipoamide + Thiamine diphosphate => Hydroxy ethyl Thiamin diphosphate + lipoamide | cytosol | 1.2.4.1 | B752_RS0115140 | -
3-isopropylmalate dehydrogenase (EC 1.1.1.85) | 3-Carboxy-2-hydroxy-4-methylpentanoate + NAD+ <=> 3-Carboxy-4-methyl-2-oxopentanoate + H+ + NADH | cytosol | 1.1.1.85 | 1221256.3.181.peg | -
2-Oxo-4-methyl-3-carboxypentanoate decarboxylation | 3-Carboxy-4-methyl-2-oxopentanoate + H+ => 4-methyl-2-oxopentanoate + CO2 | cytosol | 1.1.1.85 | - | -
3-isopropylmalate dehydratase | 3-Carboxy-2-hydroxy-4-methylpentanoate <=> 2-Isopropylmaleate + H2O | cytosol | 4.2.1.33 | 1221256.3.178_15.peg or 1221256.3.179_16.peg | -
2-isopropylmalate hydratase | 2-Isopropylmaleate + H2O <=> 3-Carboxy-3-hydroxy-4-methylpentanoate | cytosol | 4.2.1.33 | 1221256.3.178_15.peg or 1221256.3.179_16.peg | -
ketol-acid reductoisomerase (2,3-dihydroxy-3-methylbutanoate) | (R)-2,3-Dihydroxy-3-methylbutanoate + NADP+ <=> (S)-2-Acetolactate + H+ + NADPH | cytosol | 1.1.1.86 | 1221256.3.305.peg | -
(S)-2-Acetolactate isomerase | (S)-2-Acetolactate <=> 2-Oxo-3-hydroxyisovalerate | cytosol | 5.4.99.3, 1.1.1.86 | 1221256.3.305.peg | -
ketol-acid reductoisomerase (2,3-dihydroxy-3-methylbutanoate) | (R)-2,3-Dihydroxy-3-methylbutanoate + NADP+ <=> 2-Oxo-3-hydroxyisovalerate + H+ + NADPH | cytosol | 1.1.1.86 | 1221256.3.305.peg | -
2-Methylacetyl-CoA thiolase | 2-methylacetoacetyl-CoA(4-) + CoA => Acetyl-CoA + Propanoyl-CoA | cytosol | 2.3.1.16 | B752_RS0106990 or B752_RS0109190 or B752_RS0109985 or B752_RS0115770 or B752_RS0115725 | -
methylmalonate-semialdehyde dehydrogenase (malonic semialdehyde) | CoA + 3-oxopropanoate + NAD+ => Acetyl-CoA + CO2 + NADH | cytosol | 1.2.1.27 | B752_RS0113425 or B752_RS0107470 or B752_RS0106710 | -
3-oxoacid CoA-transferase (Succinyl-CoA: acetoacetate) | Acetoacetate + Succinyl-CoA => Acetoacetyl-CoA + Succinate | cytosol | 2.8.3.5 | - | -

Subsystem: Valine, leucine, and isoleucine metabolism